One subsystem of Prokaryote_Universal (emmamglass/reconstructor), a genome-scale metabolic model of an organism or community that the file does not name: 10 reactions.
The model file names no subsystems; reactions are grouped by the subsystem or pathway that their identifiers have in BiGG, VMH, KEGG or MetaCyc, so a group may be only a fragment of its pathway.

1. rxn41464_c, EC 3.3.2.-
   (4Z,7S,8E,10Z,12E,14E,16R,17S,19Z)-7,16,17-trihydroxydocosa-4,8,10,12,14,19-hexaenoate => H2O + (7S,8S)-epoxy-resolvin  (cytosol)

2. rxn43304_c
   (4Z,7S,8R,9E,11E,13Z,15E,17S,19Z)-7,8,17-trihydroxydocosa-4,9,11,13,15,19-hexaenoate => H2O + (7S,8S)-epoxy-resolvin  (cytosol)

3. rxn44475_c
   (4S,5R,6E,8E,10Z,13Z,15E,17S,19Z)-4,5,17-trihydroxydocosa-6,8,10,13,15,19-hexaenoate => H2O + 4(5)-epoxy-17S-hydroxy-docosahexaenoate  (cytosol)

4. rxn44569_c
   O2 + Docosahexaenoic acid => (17S)-HpDHA  (cytosol)

5. rxn41011_c, EC 1.11.1.-
   NADPH + H+ + (17S)-HpDHA => H2O + NADP + (17S)-hydroxydocosahexaenoate  (cytosol)

6. rxn42213_c
   O2 + (17S)-hydroxydocosahexaenoate => (4Z,7S,8E,10Z,13E,15Z,17S,19Z)7-hydroperoxy-17-hydroxydocosa-4,8,10,13,15,19-hexaenoate  (cytosol)

7. rxn47657_c
   (4Z,7S,8E,10Z,13E,15Z,17S,19Z)7-hydroperoxy-17-hydroxydocosa-4,8,10,13,15,19-hexaenoate => H2O + (7S,8S)-epoxy-resolvin  (cytosol)

8. rxn48019_c
   O2 + (17S)-hydroxydocosahexaenoate => (4S,17S)-17-hydroxy-4-hydroperoxydocosahexaenoate  (cytosol)

9. rxn45697_c
   (4S,17S)-17-hydroxy-4-hydroperoxydocosahexaenoate => H2O + 4(5)-epoxy-17S-hydroxy-docosahexaenoate  (cytosol)

10. rxn44796_c
   (4S,5Z,7E,9E,11R,13Z,15E,17S,19Z)-4,11,17-trihydroxydocosa-5,7,9,13,15,19-hexaenoate => H2O + 4(5)-epoxy-17S-hydroxy-docosahexaenoate  (cytosol)

Subsystem: resolvin D biosynthesis